C5-Branched dibasic acid metabolism - Bacillus cereus FRI-35
KEGG pathway bcer00660
Organism: Bacillus cereus FRI-35 (Prokaryotes > Bacteria > Bacilli > Bacillus)
Projected from a reference pathway through KEGG orthologs, so not all of it need apply to this organism.
Class: Metabolism > Carbohydrate metabolism

[Isoleucine biosynthesis, pyruvate => 2-oxobutanoate (module M00535, partly present)]
(1) Pyruvate => (R)-2-Methylmalate. Reaction R07399. No gene is listed for this step.
(2) (R)-2-Methylmalate <=> 2-Methylmaleate. (R)-2-Methylmalate <=> 2-Methylmaleate + H2O (R03896, EC 4.2.1.35). Catalysed by 3-isopropylmalate/(R)-2-methylmalate dehydratase large subunit: BCK_01365; 3-isopropylmalate/(R)-2-methylmalate dehydratase small subunit: leuD (BCK_01360).
(3) 2-Methylmaleate <=> D-erythro-3-Methylmalate. 2-Methylmaleate + H2O <=> D-erythro-3-Methylmalate (R03898, EC 4.2.1.35). Catalysed by 3-isopropylmalate/(R)-2-methylmalate dehydratase large subunit: BCK_01365; 3-isopropylmalate/(R)-2-methylmalate dehydratase small subunit: leuD.
(4) D-erythro-3-Methylmalate <=> 2-Oxobutanoate. 2-Oxobutanoate + CO2 + NADH + H+ <=> D-erythro-3-Methylmalate + NAD+ (R00994, EC 1.1.1.85). Catalysed by 3-isopropylmalate dehydrogenase: BCK_01370.

[Further reactions]
* Pyruvate => (S)-2-Acetolactate. (S)-2-Acetolactate + CO2 <=> 2 Pyruvate (R00226, EC 2.2.1.6). Catalysed by acetolactate synthase I/II/III large subunit: BCK_01390, BCK_03875, BCK_25340; acetolactate synthase I/III small subunit: ilvH (BCK_01385), BCK_25335.
* (S)-2-Acetolactate => (R)-Acetoin. (S)-2-Acetolactate <=> (R)-Acetoin + CO2 (R02948, EC 4.1.1.5). Catalysed by acetolactate decarboxylase: BCK_03870.
* Itaconate <=> Itaconyl-CoA. ATP + Itaconate + CoA <=> ADP + Orthophosphate + Itaconyl-CoA (R02404, EC 6.2.1.5). Catalysed by succinyl-CoA synthetase alpha subunit: BCK_16075; succinyl-CoA synthetase beta subunit: sucC (BCK_16070).
